# Cardiolipin Biosynthesis CL(18:1(9Z)/18:1(9Z)/20:0/20:4(5Z,8Z,11Z,14Z)) (SMP0084794, PW085812)

Organism: Caenorhabditis elegans
Category: Metabolic

## Reactions
1. NADH + Dihydroxyacetone phosphate + Hydrogen Ion => NAD + Glycerol 3-phosphate; catalysed by Glycerol-3-phosphate dehydrogenase [NAD(+)], cytoplasmic (gpdh-2)
2. Oleoyl-CoA + Glycerol 3-phosphate => Coenzyme A + LPA(18:1(9Z)/0:0); catalysed by Probable glycerol-3-phosphate acyltransferase, mitochondrial (acl-6)
3. LPA(18:1(9Z)/0:0) + Oleoyl-CoA => Coenzyme A + PA(18:1(9Z)/18:1(9Z)); catalysed by Putative 1-acyl-sn-glycerol-3-phosphate acyltransferase acl-1 (acl-1)
4. Transport: PA(18:1(9Z)/18:1(9Z)) [Mitochondrial Outer Membrane] => PA(18:1(9Z)/18:1(9Z)) [Mitochondrial Inner Membrane]
5. Cytidine triphosphate + PA(18:1(9Z)/18:1(9Z)) => CDP-DG(18:1(9Z)/18:1(9Z)) + Pyrophosphate; catalysed by Phosphatidate cytidylyltransferase (cdgs-1); EC 2.7.7.41
6. CDP-DG(18:1(9Z)/18:1(9Z)) + Glycerol 3-phosphate => Cytidine monophosphate + PGP(18:1(9Z)/18:1(9Z)); catalysed by CDP-diacylglycerol--glycerol-3-phosphate 3-phosphatidyltransferase (pgs-1); EC 2.7.8.5
7. Water + PGP(18:1(9Z)/18:1(9Z)) => PG(18:1(9Z)/18:1(9Z)) + Phosphate; catalysed by Uncharacterized protein (F13D11.3)
8. PG(18:1(9Z)/18:1(9Z)) + CDP-DG(20:0/20:4(5Z,8Z,11Z,14Z)) => Cytidine monophosphate + CL(18:1(9Z)/18:1(9Z)/20:0/20:4(5Z,8Z,11Z,14Z)); catalysed by Probable cardiolipin synthase (CMP-forming) (crls-1)

## Linked pathways
Glycolysis via Dihydroxyacetone phosphate

## Proteins
Probable glycerol-3-phosphate dehydrogenase 2 (gpdh-2, P34517); Probable cardiolipin synthase (CMP-forming) (crls-1, O01916); Uncharacterized protein (F13D11.3, Q19388); CDP-diacylglycerol--glycerol-3-phosphate 3-phosphatidyltransferase (pgs-1, Q9BL79); Phosphatidate cytidylyltransferase (cdgs-1, P53439); Putative 1-acyl-sn-glycerol-3-phosphate acyltransferase acl-1 (acl-1, Q93841); Probable glycerol-3-phosphate acyltransferase, mitochondrial (acl-6, Q22949)

## Metabolites
CDP-DG(18:1(9Z)/18:1(9Z)); CDP-DG(20:0/20:4(5Z,8Z,11Z,14Z)); CL(18:1(9Z)/18:1(9Z)/20:0/20:4(5Z,8Z,11Z,14Z)); Coenzyme A; Cytidine monophosphate; Cytidine triphosphate; Dihydroxyacetone phosphate; Glycerol 3-phosphate; Hydrogen Ion; LPA(18:1(9Z)/0:0); NAD; NADH; Oleoyl-CoA; PA(18:1(9Z)/18:1(9Z)); PG(18:1(9Z)/18:1(9Z)); PGP(18:1(9Z)/18:1(9Z)); Phosphate; Pyrophosphate; Water

## Summary
Cardiolipin (CL) is an important component of the inner mitochondrial membrane where it constitutes about 20% of the total lipid composition. It is essential for the optimal function of numerous enzymes that are involved in mitochondrial energy metabolism (Wikipedia). Cardiolipin biosynthesis occurs mainly in the mitochondria, but there also exists an alternative synthesis route for CDP-diacylglycerol that takes place in the endoplasmic reticulum. This second route may supplement this pathway. All membrane-localized enzymes are coloured dark green in the image. First, dihydroxyacetone phosphate (or glycerone phosphate) from glycolysis is used by the cytosolic enzyme glycerol-3-phosphate dehydrogenase [NAD(+)] to synthesize sn-glycerol 3-phosphate. Second, the mitochondrial outer membrane enzyme glycerol-3-phosphate acyltransferase esterifies an acyl-group to the sn-1 position of sn-glycerol 3-phosphate to form 1-acyl-sn-glycerol 3-phosphate (lysophosphatidic acid or LPA). Third, the enzyme 1-acyl-sn-glycerol-3-phosphate acyltransferase converts LPA into phosphatidic acid (PA or 1,2-diacyl-sn-glycerol 3-phosphate) by esterifying an acyl-group to the sn-2 position of the glycerol backbone. PA is then transferred to the inner mitochondrial membrane to continue cardiolipin synthesis. Fourth, magnesium-dependent phosphatidate cytidylyltransferase catalyzes the conversion of PA into CDP-diacylglycerol. Fifth, CDP-diacylglycerol--glycerol-3-phosphate 3-phosphatidyltransferase synthesizes phosphatidylglycerophosphate (PGP). Sixth, phosphatidylglycerophosphatase and protein-tyrosine phosphatase dephosphorylates PGP to form phosphatidylglycerol (PG). Last, cardiolipin synthase catalyzes the synthesis of cardiolipin by transferring a phosphatidyl group from a second CDP-diacylglycerol to PG.